One subsystem of SRR9220395.asm1 (Gibbons-Lab/2021_microbiome_course_data), a genome-scale metabolic model of an organism or community that the file does not name: 6 reactions and 2 genes.
The model file names no subsystems; reactions are grouped by the subsystem or pathway that their identifiers have in BiGG, VMH, KEGG or MetaCyc, so a group may be only a fragment of its pathway.

1. Adenosylcobinamide-phosphate synthase, EC 6.3.1.10
   Adenosyl-cobyric acid + D-1-Aminopropan-2-ol O-phosphate + ATP => Adenosyl cobinamide phosphate + ADP + H+ + Phosphate  (cytosol)
   Rhea 21896, 21897; KEGG R06529; MetaNetX MNXR95439

2. Hydroxymethylpyrimidine kinase (CTP)
   4-Amino-5-hydroxymethyl-2-methylpyrimidine + CTP => 4-Amino-2-methyl-5-phosphomethylpyrimidine + CDP + H+  (cytosol)
   Genes: k141_203_137
   MetaNetX MNXR143165

3. Hydroxymethylpyrimidine kinase (UTP)
   4-Amino-5-hydroxymethyl-2-methylpyrimidine + UTP => 4-Amino-2-methyl-5-phosphomethylpyrimidine + H+ + UDP  (cytosol)
   Genes: k141_203_137
   MetaNetX MNXR143166

4. Hydroxymethylpyrimidine kinase (GTP)
   4-Amino-5-hydroxymethyl-2-methylpyrimidine + GTP => 4-Amino-2-methyl-5-phosphomethylpyrimidine + GDP + H+  (cytosol)
   Genes: k141_203_137
   MetaNetX MNXR143167

5. Phosphopantothenate-cysteine ligase, EC 6.3.2.5
   D-4'-Phosphopantothenate + CTP + L-Cysteine => N-((R)-4-Phosphopantothenoyl)-L-cysteine + CDP + H+ + Phosphate  (cytosol)
   Genes: k141_135_22
   MetaNetX MNXR103118

6. 5,10-methylenetetrahydrofolate reductase (FADH2), EC 1.7.99.5
   FADH2 + H+ + 5,10-Methylenetetrahydrofolate => 5-Methyltetrahydrofolate + FAD  (cytosol)
   MetaNetX MNXR101753

Genes: k141_203_137, k141_135_22

Subsystem: Vitamins and Cofactor Biosynthesis